A KEGG organism pathway
Organism: Triticum aestivum (bread wheat) (Eukaryotes > Plants > Monocots > Grass family) (part 5 of 18)
Genes are placed on KEGG's reference pathway by orthology. The organism may not use every step.

[Reaction sequence 33]
Step 2: Oxaloacetate <=> L-Aspartate. L-Aspartate + 2-Oxoglutarate <=> Oxaloacetate + L-Glutamate (R00355, EC 2.6.1.1). Catalysed by aspartate aminotransferase, chloroplastic: 100192196, 123128790, 123145931; aspartate aminotransferase, cytoplasmic: 100136994, 123062118, 123079235; aspartate aminotransferase, mitochondrial: 123131642, 123135434, 123143024, 123147957, 123160631, 123168711.
Step 3: L-Aspartate <=> Oxaloacetate. Reaction R00355 (100192196, 123128790, 123145931, 100136994, 123062118, 123079235, 123131642, 123135434, 123143024, 123147957, 123160631, 123168711), as in step 2 of reaction sequence 33.
Step 4: Oxaloacetate <=> (S)-Malate. Reaction R00342 (123121388, 123181082, 543356, 123061608, 123063924, 123069208, 123070231, 123078683, 123101999, 123105182, 123110116, 123113465, 123119122, 123141350, 123147663, 123148291, 123157230, 123169447, 123182718, 123183216, 543109), as in step 10 of reaction sequence 7.
Step 5: (S)-Malate <=> Pyruvate. (S)-Malate + NAD+ <=> Pyruvate + CO2 + NADH + H+ (R00214, EC 1.1.1.39). Catalysed by malate dehydrogenase (decarboxylating): 123044809, 123048050, 123052611, 123123205, 123181203, 123188587.
Step 6: Pyruvate <=> L-Alanine. L-Alanine + 2-Oxoglutarate <=> Pyruvate + L-Glutamate (R00258, EC 2.6.1.2). Catalysed by alanine transaminase: 123044204, 123052079, 123102318, 123103792, 123110496, 123111103, 123112019, 123119500, 123121568, 123180387, 123190806, 543047; glutamate--glyoxylate aminotransferase: 123045110, 123052946, 123188854.
Step 7: L-Alanine <=> Pyruvate. Reaction R00258 (123044204, 123052079, 123102318, 123103792, 123110496, 123111103, 123112019, 123119500, 123121568, 123180387, 123190806, 543047, 123045110, 123052946, 123188854), as in step 6 of reaction sequence 33.
Step 8: Pyruvate <=> Phosphoenolpyruvate. ATP + Pyruvate + Orthophosphate <=> AMP + Phosphoenolpyruvate + Diphosphate (R00206, EC 2.7.9.1). Catalysed by pyruvate, orthophosphate dikinase: 123055206, 123132411, 123181969, 542924.

[Reaction sequence 34]
Step 1: UDP <=> dUDP. Reaction R02018 (123128868, 123139376, 123146011, 123149004, 123153637, 123156757, 123165206, 123149867, 123157007, 123165377), as in step 7 of reaction sequence 22.
Step 2: dUDP <=> dUTP. Reaction R02331 (123052269, 123071123, 123086637, 123091343, 123096316, 123102612, 123115840, 123119794, 123128248, 123150058, 123181661), as in step 8 of reaction sequence 22.
Step 3: dUTP <=> dUMP. dUTP + H2O <=> dUMP + Diphosphate (R02100, EC 3.6.1.23). Catalysed by dUTP diphosphatase: 123039407, 123052805, 123056693, 123059638, 123062566, 123075914, 123076313, 123082281, 123087319, 123090624, 123095653, 123096804, 123100222, 123106345, 123115445, 123120639, 123124114, 123134740, 123134741, 123138888, 123139289, 123150735, 123151429, 123159344, 123162581, 123185654.
Step 4: dUMP <=> dTMP. dUMP + 5,10-Methylenetetrahydrofolate <=> Dihydrofolate + dTMP (R02101, EC 2.1.1.45). Catalysed by dihydrofolate reductase / thymidylate synthase: 123047147, 123054960, 123190811.
Step 5: dTMP <=> dTDP. ATP + dTMP <=> ADP + dTDP (R02094, EC 2.7.4.9). Catalysed by dTMP kinase: 123044035, 123051913, 123187795.
Step 6: dTDP <=> dTTP. ATP + dTDP <=> ADP + dTTP (R02093, EC 2.7.4.6). Catalysed by nucleoside-diphosphate kinase: 123052269, 123071123, 123086637, 123091343, 123096316, 123102612, 123115840, 123119794, 123128248, 123150058, 123181661.

[Reaction sequence 35 (genes listed for only part of it)]
Step 1: Glycine + NAD+ <=> ADP-5-ethyl-4-methylthiazole-2-carboxylate. NAD+ + Glycine + [Protein]-L-cysteine <=> ADP-5-ethyl-4-methylthiazole-2-carboxylate + Nicotinamide + [Protein]-dehydroalanine + 3 H2O (R10685, EC 2.4.2.60). Catalysed by cysteine-dependent adenosine diphosphate thiazole synthase: 123066078, 123148177, 123160697, 123169109.
Step 2: ADP-5-ethyl-4-methylthiazole-2-carboxylate <=> 2-(2-Carboxy-4-methylthiazol-5-yl)ethyl phosphate. Reaction R10711. No gene is listed for this step.
Step 3: New starting compound: Aminoimidazole ribotide <=> 4-Amino-2-methyl-5-(phosphooxymethyl)pyrimidine. Aminoimidazole ribotide + S-Adenosyl-L-methionine <=> 4-Amino-2-methyl-5-(phosphooxymethyl)pyrimidine + 5'-Deoxyadenosine + L-Methionine + Formate + CO (R03472, EC 4.1.99.17). Catalysed by phosphomethylpyrimidine synthase: 123087299, 123090650, 123095671.
Step 4: 4-Amino-2-methyl-5-(phosphooxymethyl)pyrimidine <=> 4-Amino-5-hydroxymethyl-2-methylpyrimidine diphosphate. ATP + 4-Amino-2-methyl-5-(phosphooxymethyl)pyrimidine <=> ADP + 4-Amino-5-hydroxymethyl-2-methylpyrimidine diphosphate (R04509, EC 2.7.4.7). Catalysed by hydroxymethylpyrimidine kinase / phosphomethylpyrimidine kinase / thiamine-phosphate diphosphorylase: 123132472, 123136540, 123144049.
Step 5: 4-Amino-5-hydroxymethyl-2-methylpyrimidine diphosphate + 2-(2-Carboxy-4-methylthiazol-5-yl)ethyl phosphate <=> Thiamin monophosphate. 4-Amino-5-hydroxymethyl-2-methylpyrimidine diphosphate + 2-(2-Carboxy-4-methylthiazol-5-yl)ethyl phosphate <=> Thiamin monophosphate + Diphosphate + CO2 (R10712, EC 2.5.1.3). Catalysed by hydroxymethylpyrimidine kinase / phosphomethylpyrimidine kinase / thiamine-phosphate diphosphorylase: 123132472, 123136540, 123144049.
Step 6: Thiamin monophosphate <=> Thiamine. Thiamin monophosphate + H2O <=> Thiamine + Orthophosphate (R02135, EC 3.1.3.100). Catalysed by ribosome biogenesis GTPase / thiamine phosphate phosphatase: 123045288, 123053126, 123189033; thiamine phosphate phosphatase / amino-HMP aminohydrolase: 123154426, 123156492, 123164774.
Step 7: Thiamine <=> Thiamin diphosphate. ATP + Thiamine <=> AMP + Thiamin diphosphate (R00619, EC 2.7.6.2). Catalysed by thiamine pyrophosphokinase: 123043690, 123051558, 123053306, 123063244, 123072162, 123080433, 123129818, 123181791, 123187485.

[Reaction sequence 36 (genes listed for only part of it)]
Step 1: GTP <=> 2,5-Diamino-6-(5-phospho-D-ribosylamino)pyrimidin-4(3H)-one. GTP + 4 H2O <=> Formate + 2,5-Diamino-6-(5-phospho-D-ribosylamino)pyrimidin-4(3H)-one + 2 Orthophosphate (R00425, EC 3.5.4.25). Catalysed by 3,4-dihydroxy 2-butanone 4-phosphate synthase / GTP cyclohydrolase II: 123136061, 123137212, 123144654.
Step 2: 2,5-Diamino-6-(5-phospho-D-ribosylamino)pyrimidin-4(3H)-one <=> 5-Amino-6-(5'-phosphoribosylamino)uracil. Reaction R03459. No gene is listed for this step.
Step 3: 5-Amino-6-(5'-phosphoribosylamino)uracil <=> 5-Amino-6-(5'-phospho-D-ribitylamino)uracil. Reaction R03458. No gene is listed for this step.
Step 4: 5-Amino-6-(5'-phospho-D-ribitylamino)uracil <=> 5-Amino-6-(1-D-ribitylamino)uracil. 5-Amino-6-(5'-phospho-D-ribitylamino)uracil + H2O <=> 5-Amino-6-(1-D-ribitylamino)uracil + Orthophosphate (R07280, EC 3.1.3.104). Catalysed by FMN hydrolase / 5-amino-6-(5-phospho-D-ribitylamino)uracil phosphatase: 123086883, 123091098, 123096098.
Step 5: New starting compound: D-Ribulose 5-phosphate <=> L-3,4-Dihydroxybutan-2-one 4-phosphate. D-Ribulose 5-phosphate <=> L-3,4-Dihydroxybutan-2-one 4-phosphate + Formate (R07281, EC 4.1.99.12). Catalysed by 3,4-dihydroxy 2-butanone 4-phosphate synthase / GTP cyclohydrolase II: 123136061, 123137212, 123144654.
Step 6: 5-Amino-6-(1-D-ribitylamino)uracil + L-3,4-Dihydroxybutan-2-one 4-phosphate <=> 6,7-Dimethyl-8-(D-ribityl)lumazine. Reaction R04457. No gene is listed for this step.
Step 7: 6,7-Dimethyl-8-(D-ribityl)lumazine <=> Riboflavin. Reaction R00066. No gene is listed for this step.
Step 8: Riboflavin <=> FMN. ATP + Riboflavin <=> ADP + FMN (R00549, EC 2.7.1.26). Catalysed by riboflavin kinase / FMN hydrolase: 123044925, 123062102, 123070831, 123074766, 123079221, 123120214, 123180975.
Step 9: FMN <=> FAD. ATP + FMN <=> Diphosphate + FAD (R00161, EC 2.7.7.2). Catalysed by FAD synthetase: 123103602, 123111818.

[Reaction sequence 37]
Step 1: IMP <=> Xanthosine 5'-phosphate. IMP + NAD+ + H2O <=> Xanthosine 5'-phosphate + NADH + H+ (R01130, EC 1.1.1.205). Catalysed by IMP dehydrogenase: 123105254, 123113512, 123123044.
Step 2: Xanthosine 5'-phosphate <=> GMP. ATP + Xanthosine 5'-phosphate + Ammonia <=> AMP + Diphosphate + GMP (R01230, EC 6.3.5.2). Catalysed by GMP synthase (glutamine-hydrolysing): 123092860, 123131774, 123135649, 123143226, 123169839. Alternatively: ATP + Xanthosine 5'-phosphate + L-Glutamine + H2O <=> AMP + Diphosphate + GMP + L-Glutamate (R01231, EC 6.3.5.2). Catalysed by GMP synthase (glutamine-hydrolysing): 123092860, 123131774, 123135649, 123143226, 123169839.
Step 3: GMP <=> GDP. ATP + GMP <=> ADP + GDP (R00332, EC 2.7.4.8). Catalysed by guanylate kinase: 123085721, 123092284, 123099946, 123102677, 123110857, 123119876.
Step 4: GDP <=> GTP. ATP + GDP <=> ADP + GTP (R00330, EC 2.7.4.6). Catalysed by nucleoside-diphosphate kinase: 123052269, 123071123, 123086637, 123091343, 123096316, 123102612, 123115840, 123119794, 123128248, 123150058, 123181661.

[Reaction sequence 38]
Step 1: UMP <=> UDP. ATP + UMP <=> ADP + UDP (R00158, EC 2.7.4.14, 2.7.4.22). Catalysed by uridylate kinase: 123063591, 123072733, 123080911; UMP-CMP kinase: 123043242, 123044142, 123051111, 123052021, 123058103, 123065110, 123077681, 123151068, 123156352, 123164113, 123187059, 123187890.
Step 2: UDP <=> UTP. ATP + UDP <=> ADP + UTP (R00156, EC 2.7.4.6). Catalysed by nucleoside-diphosphate kinase: 123052269, 123071123, 123086637, 123091343, 123096316, 123102612, 123115840, 123119794, 123128248, 123150058, 123181661.
Step 3: UTP <=> CTP. ATP + UTP + Ammonia <=> ADP + Orthophosphate + CTP (R00571, EC 6.3.4.2). Catalysed by CTP synthase: 123061493, 123061623, 123069137, 123070060, 123070130, 123070243, 123078573, 123078691, 123102583, 123110771, 123119772, 123147533, 123148983, 123183209, 123183317. Alternatively: ATP + UTP + L-Glutamine + H2O <=> ADP + Orthophosphate + CTP + L-Glutamate (R00573, EC 6.3.4.2). Catalysed by CTP synthase: 123061493, 123061623, 123069137, 123070060, 123070130, 123070243, 123078573, 123078691, 123102583, 123110771, 123119772, 123147533, 123148983, 123183209, 123183317.
Step 4: CTP <=> CDP. ATP + CDP <=> ADP + CTP (R00570, EC 2.7.4.6). Catalysed by nucleoside-diphosphate kinase: 123052269, 123071123, 123086637, 123091343, 123096316, 123102612, 123115840, 123119794, 123128248, 123150058, 123181661.

[Reaction sequence 39]
Step 1: L-Phenylalanine <=> trans-Cinnamate. Reaction R00697 (123044473, 123044475, 123046102, 123046106, 123046108, 123052332, 123052335, 123052459, 123053982, 123053983, 123053984, 123053985, 123053986, 123088069, 123105200, 123105206, 123105215, 123105222, 123105228, 123113082, 123113856, 123113857, 123127714, 123127715, 123137535, 123137536, 123141544, 123144879, 123180005, 123180007, 123180011, 123180545, 123187330, 123187336, 123187343, 123188184, 123188342, 123189877, 123189878, 123189879, 123189880, 123057580, 123064291, 123064383, 123073645, 123073646, 123099255, 123100813, 123137534, 123144878, 542819), as in step 1 of reaction sequence 5.
Step 2: trans-Cinnamate <=> 4-Coumarate. Reaction R02253 (123040936, 123048956, 123053304, 123060617, 123062435, 123069147, 123071222, 123077675, 123079573, 123089637, 123099110, 123108467, 123148431, 123159216, 123166406, 123191571), as in step 2 of reaction sequence 5.
Step 3: 4-Coumarate <=> p-Coumaroyl-CoA. Reaction R01616 (123044016, 123045214, 123050793, 123051893, 123053047, 123062827, 123062828, 123063356, 123071672, 123072335, 123080020, 123080021, 123082271, 123084909, 123086869, 123086870, 123091109, 123091112, 123091620, 123093174, 123094476, 123096111, 123098443, 123099571, 123099572, 123117904, 123126311, 123128073, 123132517, 123136589, 123137862, 123144103, 123145165, 123149370, 123169286, 123181502, 123187773, 123188959), as in step 4 of reaction sequence 5.
Step 4: p-Coumaroyl-CoA <=> Naringenin chalcone. p-Coumaroyl-CoA + 3 Malonyl-CoA <=> Naringenin chalcone + 4 CoA + 3 CO2 (R01613, EC 2.3.1.74). Catalysed by chalcone synthase: 100037528, 123040104, 123047221, 123047543, 123048273, 123049880, 123051067, 123051070, 123055015, 123071871, 123073525, 123085598, 123104431, 123104441, 123104448, 123104457, 123104466, 123104469, 123104502, 123123470, 123123471, 123157050, 123159113, 123159780, 123163641, 123179972, 123179973, 123184282, 123186969, 123186993, 123187050, 123190869, 543104.
Step 5: Naringenin chalcone <=> Naringenin. Naringenin <=> Naringenin chalcone (R02446, EC 5.5.1.6). Catalysed by chalcone isomerase: 123103161, 123105650, 123111354, 123113970, 123120374, 123125981, 123160748.

[Reaction sequence 40]
Step 1: L-Tyrosine <=> 3-(4-Hydroxyphenyl)pyruvate. L-Tyrosine + 2-Oxoglutarate <=> 3-(4-Hydroxyphenyl)pyruvate + L-Glutamate (R00734, EC 2.6.1.1, 2.6.1.5, 2.6.1.9). Catalysed by aspartate aminotransferase, chloroplastic: 100192196, 123128790, 123145931; tyrosine aminotransferase: 123058708, 123085991, 123091579, 123091651, 123097263, 123109698, 123128624, 123132659, 123136751, 123138505, 123144236, 123145756, 123147760, 123162344, 123165172, 123167180; histidinol-phosphate aminotransferase: 123128149, 123137945, 123145245; aspartate aminotransferase, cytoplasmic: 100136994, 123062118, 123079235; aspartate aminotransferase, mitochondrial: 123131642, 123135434, 123143024, 123147957, 123160631, 123168711; bifunctional aspartate aminotransferase and glutamate/aspartate-prephenate aminotransferase: 123045393, 123057120, 123134544, 123182128.
Step 2: 3-(4-Hydroxyphenyl)pyruvate <=> Homogentisate. 3-(4-Hydroxyphenyl)pyruvate + Oxygen <=> Homogentisate + CO2 (R02521, EC 1.13.11.27). Catalysed by 4-hydroxyphenylpyruvate dioxygenase: 123075985, 123132423, 123136502, 123166129, 780622.
Step 3: Homogentisate <=> 4-Maleylacetoacetate. Homogentisate + Oxygen <=> 4-Maleylacetoacetate (R02519, EC 1.13.11.5). Catalysed by homogentisate 1,2-dioxygenase: 123088644, 123151102, 123164099.
Step 4: 4-Maleylacetoacetate <=> 4-Fumarylacetoacetate (R03181, EC 5.2.1.2). Catalysed by maleylacetoacetate isomerase: 123102257, 123104422, 123104423, 123110432, 123112719, 123119439, 123122197, 123122198, 123149126, 123159605, 123165529, 543412.
Step 5: 4-Fumarylacetoacetate <=> Acetoacetate + Fumarate. Acetoacetate + Fumarate <=> 4-Fumarylacetoacetate + H2O (R01364, EC 3.7.1.2). Catalysed by fumarylacetoacetase: 123132585, 123136727, 123144206.

[Reaction sequence 41]
Step 1: L-Aspartate <=> Iminoaspartate. L-Aspartate + Oxygen <=> Iminoaspartate + Hydrogen peroxide (R00481, EC 1.4.3.16). Catalysed by L-aspartate oxidase: 123132096, 123136118, 123143631.
Step 2: Iminoaspartate <=> Quinolinate. Quinolinate + 2 H2O + Orthophosphate <=> Iminoaspartate + Glycerone phosphate (R04292, EC 2.5.1.72). Catalysed by quinolinate synthase: 123102809, 123110905, 123120013.
Step 3: Quinolinate <=> Nicotinate D-ribonucleotide. Nicotinate D-ribonucleotide + Diphosphate + CO2 <=> Quinolinate + 5-Phospho-alpha-D-ribose 1-diphosphate (R03348, EC 2.4.2.19). Catalysed by nicotinate-nucleotide pyrophosphorylase (carboxylating): 123104753, 123116830, 123122559.
Step 4: Nicotinate D-ribonucleotide <=> Deamino-NAD+. ATP + Nicotinate D-ribonucleotide <=> Diphosphate + Deamino-NAD+ (R03005, EC 2.7.7.1, 2.7.7.18). Catalysed by nicotinamide mononucleotide adenylyltransferase: 123128953, 123139702, 123146115.
Step 5: Deamino-NAD+ <=> NAD+. ATP + Deamino-NAD+ + L-Glutamine + H2O <=> AMP + Diphosphate + NAD+ + L-Glutamate (R00257, EC 6.3.5.1). Catalysed by NAD+ synthase (glutamine-hydrolysing): 123060161, 123068644, 123077171.

[Reaction sequence 42]
Step 1: L-Tyrosine <=> N-Hydroxy-L-tyrosine. L-Tyrosine + Oxygen + [Reduced NADPH---hemoprotein reductase] <=> N-Hydroxy-L-tyrosine + [Oxidized NADPH---hemoprotein reductase] + H2O (R00730, EC 1.14.14.36). Catalysed by tyrosine N-monooxygenase: 123039366, 123040956, 123048979, 123058645, 123074835, 123082655, 123115314, 123115317, 123121204, 123126171, 123129465, 123129689, 123130256, 123133566, 123133567, 123133663, 123138575, 123138576, 123141446, 123153217, 123153556, 123153558, 123158178, 123167847, 123170371, 123171291, 123184966.
Step 2: N-Hydroxy-L-tyrosine <=> N,N-Dihydroxy-L-tyrosine. N-Hydroxy-L-tyrosine + Oxygen + [Reduced NADPH---hemoprotein reductase] <=> N,N-Dihydroxy-L-tyrosine + [Oxidized NADPH---hemoprotein reductase] + H2O (R04460, EC 1.14.14.36). Catalysed by tyrosine N-monooxygenase: 123039366, 123040956, 123048979, 123058645, 123074835, 123082655, 123115314, 123115317, 123121204, 123126171, 123129465, 123129689, 123130256, 123133566, 123133567, 123133663, 123138575, 123138576, 123141446, 123153217, 123153556, 123153558, 123158178, 123167847, 123170371, 123171291, 123184966.
Step 3: N,N-Dihydroxy-L-tyrosine <=> (E)-4-Hydroxyphenylacetaldoxime. N,N-Dihydroxy-L-tyrosine <=> (E)-4-Hydroxyphenylacetaldehyde oxime + CO2 + H2O (R07190, EC 1.14.14.36). Catalysed by tyrosine N-monooxygenase: 123039366, 123040956, 123048979, 123058645, 123074835, 123082655, 123115314, 123115317, 123121204, 123126171, 123129465, 123129689, 123130256, 123133566, 123133567, 123133663, 123138575, 123138576, 123141446, 123153217, 123153556, 123153558, 123158178, 123167847, 123170371, 123171291, 123184966.
Step 4: (E)-4-Hydroxyphenylacetaldoxime <=> (S)-4-Hydroxymandelonitrile. (E)-4-Hydroxyphenylacetaldehyde oxime + [Reduced NADPH---hemoprotein reductase] + Oxygen <=> (S)-4-Hydroxymandelonitrile + [Oxidized NADPH---hemoprotein reductase] + 2 H2O (R05728, EC 1.14.14.37). Catalysed by 4-hydroxyphenylacetaldehyde oxime monooxygenase: 123038753, 123059668, 123059669, 123059674, 123067011, 123067012, 123067013, 123072304, 123072836, 123075944, 123080996, 123082651, 123082653, 123082972, 123082976, 123083482, 123084101, 123088332, 123089797, 123100767, 123107354, 123108289, 123108572, 123116504, 123116505, 123117746, 123117747, 123117905, 123117907, 123122081, 123125104, 123126173, 123126174, 123133090, 123133091, 123146871, 123150242, 123150768, 123154237, 123154461, 123154818, 123156805, 123159224, 123159304, 123166640, 123169325, 123170071, 123170477, 123170554, 123172579, 123175968, 123176249, 123176531, 123184245, 123186759, 123191301.
Step 5: (S)-4-Hydroxymandelonitrile <=> Dhurrin. UDP-glucose + (S)-4-Hydroxymandelonitrile <=> UDP + Dhurrin (R04296, EC 2.4.1.85). Catalysed by cyanohydrin beta-glucosyltransferase: 123104112, 123116363, 123124983, 123147269, 123159759, 123169123.

[Reaction sequence 43]
Step 1: Pantothenate <=> D-4'-Phosphopantothenate. ATP + Pantothenate <=> ADP + D-4'-Phosphopantothenate (R03018, EC 2.7.1.33). Catalysed by type II pantothenate kinase: 123149057, 123157473, 123165636.
Step 2: D-4'-Phosphopantothenate <=> (R)-4'-Phosphopantothenoyl-L-cysteine. ATP + D-4'-Phosphopantothenate + L-Cysteine <=> AMP + Diphosphate + (R)-4'-Phosphopantothenoyl-L-cysteine (R04230, EC 6.3.2.51). Catalysed by phosphopantothenate---cysteine ligase (ATP): 123134136, 123144636, 123149575, 123159825, 123167176.
Step 3: (R)-4'-Phosphopantothenoyl-L-cysteine <=> Pantetheine 4'-phosphate. (R)-4'-Phosphopantothenoyl-L-cysteine <=> Pantetheine 4'-phosphate + CO2 (R03269, EC 4.1.1.36). Catalysed by phosphopantothenoylcysteine decarboxylase: 123060581, 123069197, 123150633, 123159436, 123167275.
Step 4: Pantetheine 4'-phosphate <=> Dephospho-CoA. ATP + Pantetheine 4'-phosphate <=> Diphosphate + Dephospho-CoA (R03035, EC 2.7.7.3). Catalysed by pantetheine-phosphate adenylyltransferase: 123127841, 123132083, 123143621, 123144937, 123172753, 123172757.
Step 5: Dephospho-CoA <=> CoA. ATP + Dephospho-CoA <=> ADP + CoA (R00130, EC 2.7.1.24). Catalysed by dephospho-CoA kinase: 123059786, 123060925, 123068199, 123069490, 123076754, 123077988.

[Reaction sequence 44 (genes listed for only part of it)]
Step 1: L-Glutamate <=> L-Glutamyl-tRNA(Glu). tRNA(Glu) + L-Glutamate + ATP <=> L-Glutamyl-tRNA(Glu) + Diphosphate + AMP (R05578, EC 6.1.1.17). Catalysed by glutamyl-tRNA synthetase: 123061078, 123065933, 123069667, 123078153, 123131902, 123135880, 123140811, 123143401, 123182885.
Step 2: L-Glutamyl-tRNA(Glu) <=> (S)-4-Amino-5-oxopentanoate. Reaction R04109. No gene is listed for this step.
Step 3: (S)-4-Amino-5-oxopentanoate <=> 5-Aminolevulinate. 5-Aminolevulinate <=> (S)-4-Amino-5-oxopentanoate (R02272, EC 5.4.3.8). Catalysed by glutamate-1-semialdehyde 2,1-aminomutase: 123151833, 123155954, 123164340.
Step 4: 5-Aminolevulinate <=> Porphobilinogen. 2 5-Aminolevulinate <=> Porphobilinogen + 2 H2O (R00036, EC 4.2.1.24). Catalysed by porphobilinogen synthase: 123132166.
Step 5: Porphobilinogen <=> Hydroxymethylbilane. Reaction R00084. No gene is listed for this step.
Step 6: Hydroxymethylbilane <=> Uroporphyrinogen III. Hydroxymethylbilane <=> Uroporphyrinogen III + H2O (R03165, EC 4.2.1.75). Catalysed by uroporphyrinogen-III synthase: 100037610, 123084682, 123093428.
Step 7: Uroporphyrinogen III <=> Coproporphyrinogen III. Uroporphyrinogen III <=> Coproporphyrinogen III + 4 CO2 (R03197, EC 4.1.1.37). Catalysed by uroporphyrinogen decarboxylase: 123078601.
Step 8: Coproporphyrinogen III <=> Protoporphyrinogen IX. Reaction R03220 or R06895. No gene is listed for this step.
Step 9: Protoporphyrinogen IX <=> Protoporphyrin. Reaction R03222 or R09489 or R12605. No gene is listed for this step.
Step 10: Protoporphyrin <=> Heme. Reaction R00310. No gene is listed for this step.

[Reaction sequence 45]
Step 1: D-Glucose 1-phosphate <=> UDP-glucose. UTP + D-Glucose 1-phosphate <=> Diphosphate + UDP-glucose (R00289, EC 2.7.7.64, 2.7.7.9). Catalysed by UTP--glucose-1-phosphate uridylyltransferase: 123104746, 123113033, 123122544, 123131798, 123135678, 123143248; UDP-sugar pyrophosphorylase: 123148643, 123157133, 123163925; UTP---glucose-1-phosphate uridylyltransferase: 123059747, 123136687, 123182329.
Step 2: UDP-glucose <=> Amylose. UDP-glucose + Amylose <=> UDP + Amylose (R00292, EC 2.4.1.242). Catalysed by granule-bound starch synthase: 100037526, 123053932, 123189823, 542837, 543395, 543484.
Step 3: From the substrate of step 1: D-Glucose 1-phosphate <=> ADP-glucose. ATP + D-Glucose 1-phosphate <=> Diphosphate + ADP-glucose (R00948, EC 2.7.7.27). Catalysed by glucose-1-phosphate adenylyltransferase: 100037637, 123103452, 123105627, 123111653, 123123446, 123148228, 123154570, 123164076, 123183253, 543168, 543278, 543299.
Step 4: ADP-glucose <=> Amylose. ADP-glucose + Amylose <=> ADP + Amylose (R02421, EC 2.4.1.21, 2.4.1.242). Catalysed by starch synthase: 100037521, 100136992, 100136993, 100137008, 123043677, 123054641, 123119061, 123128383, 123141968, 123145499, 123148007, 123159571, 123163063, 123180520, 123182767, 123190488, 123191353, 542831, 542856, 542986, 543061; granule-bound starch synthase: 100037526, 123053932, 123189823, 542837, 543395, 543484.
Step 5: Amylose <=> Starch (R02110, EC 2.4.1.18). Catalysed by 1,4-alpha-glucan branching enzyme: 100270653, 101290591, 123045387, 123045551, 123053226, 123149769, 123161565, 123162636, 123168481, 123169852, 123189301, 542815, 542863, 543419, 780587.

[Reaction sequence 46]
Step 1: IMP <=> N6-(1,2-Dicarboxyethyl)-AMP. GTP + IMP + L-Aspartate <=> GDP + Orthophosphate + N6-(1,2-Dicarboxyethyl)-AMP (R01135, EC 6.3.4.4). Catalysed by adenylosuccinate synthase: 123087179, 123089920, 123090785, 123093331, 123095792, 123095793, 123098613, 543243.
Step 2: N6-(1,2-Dicarboxyethyl)-AMP <=> AMP. N6-(1,2-Dicarboxyethyl)-AMP <=> Fumarate + AMP (R01083, EC 4.3.2.2). Catalysed by adenylosuccinate lyase: 123085689, 123092316, 123097653.
Step 3: AMP <=> ADP. ATP + AMP <=> 2 ADP (R00127, EC 2.7.4.3). Catalysed by adenylate kinase: 123047327, 123055129, 123079179, 123093588, 123098861, 123102920, 123105801, 123110928, 123119954, 123127418, 123131972, 123136018, 123143494, 123147517, 123147626, 123148246, 123156879, 123160285, 123160585, 123164178, 123167186, 123167946, 123190983; adenylate kinase: 123131923, 123135925, 123143436.
Step 4: ADP <=> ATP. ATP + NDP <=> ADP + Nucleoside triphosphate (R00331, EC 2.7.4.6). Catalysed by nucleoside-diphosphate kinase: 123052269, 123071123, 123086637, 123091343, 123096316, 123102612, 123115840, 123119794, 123128248, 123150058, 123181661.

[Reaction sequence 47 (genes listed for only part of it)]
Step 1: Palmitoyl-CoA <=> 3-Dehydrosphinganine. Palmitoyl-CoA + L-Serine <=> 3-Dehydrosphinganine + CoA + CO2 (R01281, EC 2.3.1.50). Catalysed by serine palmitoyltransferase: 123063208, 123072112, 123080394, 123085297, 123092743, 123098037.
Step 2: 3-Dehydrosphinganine <=> Sphinganine. Sphinganine + NADP+ <=> 3-Dehydrosphinganine + NADPH + H+ (R02978, EC 1.1.1.102). Catalysed by 3-dehydrosphinganine reductase: 123128105, 123137892, 123145194.
Step 3: Sphinganine <=> Dihydroceramide. Reaction R06517. No gene is listed for this step.
Step 4: Dihydroceramide <=> N-Acylsphingosine. Dihydroceramide + 2 Ferrocytochrome b5 + Oxygen + 2 H+ <=> N-Acylsphingosine + 2 Ferricytochrome b5 + 2 H2O (R06519, EC 1.14.19.17). Catalysed by sphingolipid 4-desaturase/C4-monooxygenase: 123046042, 123053923, 123189815.
Step 5: N-Acylsphingosine <=> Sphingosine. N-Acylsphingosine + H2O <=> Fatty acid + Sphingosine (R01494, EC 3.5.1.23). Catalysed by neutral ceramidase: 100136985, 123061533, 123078606, 123101997, 123110118, 123119120.

[Reaction sequence 48]
Step 1: Phosphoenolpyruvate <=> Oxaloacetate. Reaction R00345 (123057453, 123060630, 123062103, 123064236, 123069256, 123070833, 123073572, 123077770, 123079223, 123103489, 123121238, 123127443, 123137097, 123144536, 123147894, 123156484, 123164058, 543328), as in step 1 of reaction sequence 33.
Step 2: Oxaloacetate <=> (S)-Malate. (S)-Malate + NADP+ <=> Oxaloacetate + NADPH + H+ (R00343, EC 1.1.1.82). Catalysed by malate dehydrogenase (NADP+): 123054367, 123097218, 123101856, 123154897, 123159028, 123165753.
Step 3: (S)-Malate <=> Pyruvate + CO2. (S)-Malate + NADP+ <=> Pyruvate + CO2 + NADPH + H+ (R00216, EC 1.1.1.40). Catalysed by malate dehydrogenase (oxaloacetate-decarboxylating)(NADP+): 100137005, 100286394, 123060387, 123061943, 123062027, 123070636, 123070746, 123077443, 123079048, 123079139, 123115296, 123180732.
Step 4: Pyruvate <=> Phosphoenolpyruvate. Reaction R00206 (123055206, 123132411, 123181969, 542924), as in step 8 of reaction sequence 33.

[Reaction sequence 49]
Step 1: Glycine + Lipoylprotein <=> [Protein]-S8-aminomethyldihydrolipoyllysine + CO2 (R03425, EC 1.4.4.2). Catalysed by glycine cleavage system P protein (glycine dehydrogenase): 123061740, 123070375, 123078832.
Step 2: [Protein]-S8-aminomethyldihydrolipoyllysine + Tetrahydrofolate <=> Dihydrolipoylprotein + 5,10-Methylenetetrahydrofolate + Ammonia (R04125, EC 2.1.2.10). Catalysed by glycine cleavage system T protein (aminomethyltransferase): 123039408, 123046778, 123054633, 123190483.
Step 3: Dihydrolipoylprotein <=> Lipoylprotein. Dihydrolipoylprotein + NAD+ <=> Lipoylprotein + NADH + H+ (R03815, EC 1.8.1.4). Catalysed by dihydrolipoyl dehydrogenase: 123038214, 123038886, 123108104, 123113336, 123114079, 123180227, 123180580, 123180603, 123189229.
Step 4: From the substrate of step 2: Glycine + Tetrahydrofolate <=> Ammonia + 5,10-Methylenetetrahydrofolate. Reaction R01221 (123061740, 123070375, 123078832, 123038214, 123038886, 123108104, 123113336, 123114079, 123180227, 123180580, 123180603, 123189229, 123039408, 123046778, 123054633, 123190483, 123086470, 123114260, 123132623, 123136660, 123138290, 123144153, 123145544, 123176075, 123181033, 123188811, 123188814, 123188815, 543355), as in step 10 of reaction sequence 12.

[Reaction sequence 50]
Step 1: 3-Methyl-2-oxobutanoic acid + Acetyl-CoA <=> alpha-Isopropylmalate. alpha-Isopropylmalate + CoA <=> Acetyl-CoA + 3-Methyl-2-oxobutanoic acid + H2O (R01213, EC 2.3.3.13). Catalysed by 2-isopropylmalate synthase: 123103026, 123111229, 123119184, 123120301, 123151239.
Step 2: alpha-Isopropylmalate => (2R,3S)-3-Isopropylmalate. alpha-Isopropylmalate <=> 2-Isopropylmaleate + H2O (R03968, EC 4.2.1.33). Catalysed by 3-isopropylmalate/(R)-2-methylmalate dehydratase large subunit: 123044105, 123131953, 123135973, 123143470; 3-isopropylmalate/(R)-2-methylmalate dehydratase small subunit: 123127898, 123137736, 123144990. Then: (2R,3S)-3-Isopropylmalate <=> 2-Isopropylmaleate + H2O (R04001, EC 4.2.1.33). Catalysed by 3-isopropylmalate/(R)-2-methylmalate dehydratase large subunit: 123044105, 123131953, 123135973, 123143470; 3-isopropylmalate/(R)-2-methylmalate dehydratase small subunit: 123127898, 123137736, 123144990.
Step 3: (2R,3S)-3-Isopropylmalate <=> 4-Methyl-2-oxopentanoate. (2R,3S)-3-Isopropylmalate + NAD+ <=> (2S)-2-Isopropyl-3-oxosuccinate + NADH + H+ (R04426, EC 1.1.1.85). Catalysed by 3-isopropylmalate dehydrogenase: 123047518, 123055314, 123064221, 123076094, 123191140. Then: 4-Methyl-2-oxopentanoate + CO2 <=> (2S)-2-Isopropyl-3-oxosuccinate (R01652). Non-enzymatic.

[Reaction sequence 51 (genes listed for only part of it)]
Step 1: Acetyl-CoA <=> Malonyl-CoA. ATP + Acetyl-CoA + HCO3- <=> ADP + Orthophosphate + Malonyl-CoA (R00742, EC 6.4.1.2). Catalysed by acetyl-CoA carboxylase / biotin carboxylase 1: 123043421, 123087803, 123187246, 542885, 542886, 543362, 543414.
Step 2: Malonyl-CoA <=> Malonyl-[acyl-carrier protein]. Malonyl-CoA + Acyl-carrier protein <=> CoA + Malonyl-[acyl-carrier protein] (R01626, EC 2.3.1.39). Catalysed by [acyl-carrier-protein] S-malonyltransferase: 123085613, 123092416, 123097741.
Step 3: From the substrate of step 1: Acetyl-CoA <=> Acetyl-[acyl-carrier protein]. Reaction R01624. No gene is listed for this step.
Step 4: Acetyl-[acyl-carrier protein] + Malonyl-[acyl-carrier protein] <=> Acetoacetyl-[acp]. Reaction R04355 (123040824, 123043904, 123044212, 123045580, 123051766, 123051769, 123052088, 123053419, 123086159, 123091887, 123097318, 123132588, 123136726, 123144204, 123149591, 123156046, 123165426, 123187677, 123187678, 123187945, 123189323), as in step 1 of reaction sequence 1.
- Alternative to steps 3-4: Acetyl-CoA + Malonyl-[acyl-carrier protein] <=> Acetoacetyl-[acp]. Acetyl-CoA + Malonyl-[acyl-carrier protein] <=> Acetoacetyl-[acp] + CoA + CO2 (R10707, EC 2.3.1.180). Catalysed by 3-oxoacyl-[acyl-carrier-protein] synthase III: 123047159, 123054965, 123190816.

[Reaction sequence 52]
Step 1: sn-Glycerol 3-phosphate <=> 1-Acyl-sn-glycerol 3-phosphate. sn-Glycerol 3-phosphate + Acyl-CoA <=> 1-Acyl-sn-glycerol 3-phosphate + CoA (R00851, EC 2.3.1.15). Catalysed by glycerol-3-phosphate O-acyltransferase: 123050503, 123126234, 123181483; glycerol-3-phosphate O-acyltransferase 3/4: 123044639, 123052527, 123188394; glycerol-3-phosphate acyltransferase: 123040825, 123048843, 123049500, 123058281, 123058813, 123060709, 123060721, 123061551, 123062409, 123062633, 123062634, 123065833, 123069276, 123070185, 123071453, 123077801, 123078628, 123079549, 123079794, 123087794, 123096772, 123101873, 123106683, 123114132, 123119750, 123123620, 123128635, 123131734, 123135581, 123135583, 123135837, 123136694, 123143153, 123161625, 123170379, 123177318, 123182245, 123184847, 123185607, 123191550.
Step 2: 1-Acyl-sn-glycerol 3-phosphate <=> Phosphatidate. Phosphatidate + CoA <=> 1-Acyl-sn-glycerol 3-phosphate + Acyl-CoA (R02241, EC 2.3.1.51). Catalysed by 1-acyl-sn-glycerol-3-phosphate acyltransferase: 123047457, 123122704, 123181246; lysocardiolipin and lysophospholipid acyltransferase: 123061531, 123138900, 123182527; lysophospholipid acyltransferase: 123127986, 123137641, 123145083; lysophosphatidic acid acyltransferase / lysophosphatidylinositol acyltransferase: 123102686, 123110863, 123119882; TAG lipase / steryl ester hydrolase / phospholipase A2 / LPA acyltransferase: 123062136, 123070859, 123079249, 123105587, 123113897, 123123403.
Step 3: Phosphatidate <=> 1,2-Diacyl-sn-glycerol. Phosphatidate + H2O <=> 1,2-Diacyl-sn-glycerol + Orthophosphate (R02239, EC 3.1.3.4). Catalysed by phosphatidate phosphatase LPIN: 123059257, 123086074, 123092117, 123097443, 123136184, 123182280.

The pathway described above: Metabolic pathways - Triticum aestivum (bread wheat)
KEGG pathway taes01100
